One subsystem of EMBL GEMs Collinsella intestinalis DSM 13280, a genome-scale metabolic model of Collinsella intestinalis DSM 13280: 5 reactions and 5 genes.
The model file names no subsystems; reactions are grouped by the subsystem or pathway that their identifiers have in BiGG, VMH, KEGG or MetaCyc, so a group may be only a fragment of its pathway.

reaction | equation | compartment | EC | gene rule | PMID
Alanine racemase | L-Alanine <-> D-Alanine | cytosol | 5.1.1.1 | WP_006723871.1 | -
L-alanine transaminase | 2-Oxoglutarate + L-Alanine <-> L-Glutamate + Pyruvate | cytosol | 2.6.1.2 | WP_006722861.1 | -
Aspartate transaminase | 2-Oxoglutarate + L-Aspartate <-> L-Glutamate + Oxaloacetate | cytosol | 2.6.1.1 | WP_006722861.1 or WP_039910206.1 | -
L-asparaginase | L-Asparagine + H2O -> L-Aspartate + Ammonium | cytosol | 3.5.1.38 | WP_006723203.1 | -
L-aspartate oxidase | L-Aspartate + H2O + O2 -> Hydrogen peroxide + Ammonium + Oxaloacetate | cytosol | 1.4.3.2 | WP_006723791.1 | -

Genes: WP_006723871.1, WP_006722861.1, WP_006723203.1, WP_006723791.1, WP_039910206.1

Subsystem: Alanine and Aspartate Metabolism